A KEGG organism pathway
Organism: Pseudomonas sp. HN11 (Prokaryotes > Bacteria > other Gammaproteobacteria > Pseudomonas)
Projected from a reference pathway through KEGG orthologs, so not all of it need apply to this organism.
Only part of this genome's gene assignments is listed here.

Genes
- dnaK (LVW35_24515): molecular chaperone DnaK [K04043]
- groL (LVW35_23225): chaperonin GroEL [K04077; EC 5.6.1.7]

The pathway described above: Integrated stress response (ISR) signaling pathway - Pseudomonas sp. HN11
KEGG pathway pshn04156
Class: Cellular Processes > Cell growth and death
